Pathway: Phenylalanine, tyrosine and tryptophan biosynthesis - Aeromonas hydrophila AL06-06
KEGG pathway ahh00400
Organism: Aeromonas hydrophila AL06-06 (Prokaryotes > Bacteria > other Gammaproteobacteria > Aeromonas)
Derived from the reference map by orthology, which does not show that the pathway is active here.
Only part of this genome's gene assignments is listed here.
Class: Metabolism > Amino acid metabolism

Shikimate pathway, phosphoenolpyruvate + erythrose-4P => chorismate (module M00022, complete in this genome):
1) Phosphoenolpyruvate + D-Erythrose 4-phosphate => 2-Dehydro-3-deoxy-D-arabino-heptonate 7-phosphate. Phosphoenolpyruvate + D-Erythrose 4-phosphate + H2O <=> 2-Dehydro-3-deoxy-D-arabino-heptonate 7-phosphate + Orthophosphate (R01826, EC 2.5.1.54). Catalysed by 3-deoxy-7-phosphoheptulonate synthase: RY45_09060, RY45_12770, RY45_14370, RY45_15430.
2) 2-Dehydro-3-deoxy-D-arabino-heptonate 7-phosphate => 3-Dehydroquinate. 2-Dehydro-3-deoxy-D-arabino-heptonate 7-phosphate <=> 3-Dehydroquinate + Orthophosphate (R03083, EC 4.2.3.4). Catalysed by 3-dehydroquinate synthase: RY45_16445.
3) 3-Dehydroquinate <=> 3-Dehydroshikimate. 3-Dehydroquinate <=> 3-Dehydroshikimate + H2O (R03084, EC 4.2.1.10). Catalysed by 3-dehydroquinate dehydratase II: RY45_17250.
4) 3-Dehydroshikimate <=> Shikimate. Shikimate + NADP+ <=> 3-Dehydroshikimate + NADPH + H+ (R02413, EC 1.1.1.25). Catalysed by shikimate dehydrogenase: RY45_01610.
5) Shikimate => Shikimate 3-phosphate. ATP + Shikimate <=> ADP + Shikimate 3-phosphate (R02412, EC 2.7.1.71). Catalysed by shikimate kinase: aroK (RY45_16450).
6) Shikimate 3-phosphate <=> 5-O-(1-Carboxyvinyl)-3-phosphoshikimate. Phosphoenolpyruvate + Shikimate 3-phosphate <=> Orthophosphate + 5-O-(1-Carboxyvinyl)-3-phosphoshikimate (R03460, EC 2.5.1.19). Catalysed by 3-phosphoshikimate 1-carboxyvinyltransferase: RY45_12775.
7) 5-O-(1-Carboxyvinyl)-3-phosphoshikimate => Chorismate. 5-O-(1-Carboxyvinyl)-3-phosphoshikimate <=> Chorismate + Orthophosphate (R01714, EC 4.2.3.5). Catalysed by chorismate synthase: RY45_11090.

Tryptophan biosynthesis, chorismate => tryptophan (module M00023, complete in this genome):
1) Chorismate => Anthranilate. Chorismate + Ammonia <=> Anthranilate + Pyruvate + H2O (R00985, EC 4.1.3.27). Catalysed by anthranilate synthase component I: RY45_15110; anthranilate synthase component II: RY45_15115. Alternatively: Chorismate + L-Glutamine <=> Anthranilate + Pyruvate + L-Glutamate (R00986, EC 4.1.3.27). Catalysed by anthranilate synthase component I: RY45_15110; anthranilate synthase component II: RY45_15115.
2) Anthranilate <=> N-(5-Phospho-D-ribosyl)anthranilate. N-(5-Phospho-D-ribosyl)anthranilate + Diphosphate <=> Anthranilate + 5-Phospho-alpha-D-ribose 1-diphosphate (R01073, EC 2.4.2.18). Catalysed by anthranilate phosphoribosyltransferase: RY45_15120.
3) N-(5-Phospho-D-ribosyl)anthranilate <=> 1-(2-Carboxyphenylamino)-1-deoxy-D-ribulose 5-phosphate (R03509, EC 5.3.1.24). Catalysed by indole-3-glycerol phosphate synthase / phosphoribosylanthranilate isomerase: RY45_15125.
4) 1-(2-Carboxyphenylamino)-1-deoxy-D-ribulose 5-phosphate <=> Indoleglycerol phosphate. 1-(2-Carboxyphenylamino)-1-deoxy-D-ribulose 5-phosphate <=> Indoleglycerol phosphate + CO2 + H2O (R03508, EC 4.1.1.48). Catalysed by indole-3-glycerol phosphate synthase / phosphoribosylanthranilate isomerase: RY45_15125.
5) Indoleglycerol phosphate <=> L-Tryptophan. L-Serine + Indoleglycerol phosphate <=> L-Tryptophan + D-Glyceraldehyde 3-phosphate + H2O (R02722, EC 4.2.1.20). Catalysed by tryptophan synthase alpha chain: RY45_15135; tryptophan synthase beta chain: RY45_15130.

Phenylalanine biosynthesis, chorismate => phenylpyruvate => phenylalanine (module M00024, complete in this genome):
1) Chorismate <=> Prephenate (R01715, EC 5.4.99.5). Catalysed by chorismate mutase / prephenate dehydratase: pheA (RY45_05835); chorismate mutase / prephenate dehydrogenase: tyrA (RY45_09065).
2) Prephenate => Phenylpyruvate. Prephenate <=> Phenylpyruvate + H2O + CO2 (R01373, EC 4.2.1.51). Catalysed by chorismate mutase / prephenate dehydratase: pheA.
3) Phenylpyruvate <=> L-Phenylalanine. L-Phenylalanine + 2-Oxoglutarate <=> Phenylpyruvate + L-Glutamate (R00694, EC 2.6.1.1, 2.6.1.57, 2.6.1.9). Catalysed by aspartate aminotransferase: RY45_08780; histidinol-phosphate aminotransferase: RY45_11865; aromatic-amino-acid transaminase: RY45_03565.

Tyrosine biosynthesis, chorismate => HPP => tyrosine (module M00025, complete in this genome):
1) Chorismate <=> Prephenate. Reaction R01715 (pheA, tyrA), as in step 1 of module M00024.
2) Prephenate <=> 3-(4-Hydroxyphenyl)pyruvate. Prephenate + NAD+ <=> 3-(4-Hydroxyphenyl)pyruvate + CO2 + NADH + H+ (R01728, EC 1.3.1.12). Catalysed by chorismate mutase / prephenate dehydrogenase: tyrA.
3) 3-(4-Hydroxyphenyl)pyruvate <=> L-Tyrosine. L-Tyrosine + 2-Oxoglutarate <=> 3-(4-Hydroxyphenyl)pyruvate + L-Glutamate (R00734, EC 2.6.1.1, 2.6.1.57, 2.6.1.9). Catalysed by aspartate aminotransferase: RY45_08780; histidinol-phosphate aminotransferase: RY45_11865; aromatic-amino-acid transaminase: RY45_03565.

Further reactions:
- Prephenate => L-Arogenate. Oxaloacetate + L-Arogenate <=> L-Aspartate + Prephenate (R01731, EC 2.6.1.57). Catalysed by aromatic-amino-acid transaminase: RY45_03565.
- L-Arogenate => L-Phenylalanine. L-Arogenate <=> L-Phenylalanine + H2O + CO2 (R00691, EC 4.2.1.51). Catalysed by chorismate mutase / prephenate dehydratase: pheA.
- Indoleglycerol phosphate <=> Indole. Indoleglycerol phosphate <=> Indole + D-Glyceraldehyde 3-phosphate (R02340, EC 4.2.1.20). Catalysed by tryptophan synthase alpha chain: RY45_15135; tryptophan synthase beta chain: RY45_15130.
- Indole => L-Tryptophan. L-Serine + Indole <=> L-Tryptophan + H2O (R00674, EC 4.2.1.20). Catalysed by tryptophan synthase alpha chain: RY45_15135; tryptophan synthase beta chain: RY45_15130.
- L-Phenylalanine => L-Tyrosine. Tetrahydrobiopterin + L-Phenylalanine + Oxygen <=> Dihydrobiopterin + L-Tyrosine + H2O (R01795, EC 1.14.16.1). Catalysed by phenylalanine-4-hydroxylase: phhA (RY45_10120).

Modules complete in this genome:
- Shikimate pathway, phosphoenolpyruvate + erythrose-4P => chorismate (M00022)
- Tryptophan biosynthesis, chorismate => tryptophan (M00023)
- Phenylalanine biosynthesis, chorismate => phenylpyruvate => phenylalanine (M00024)
- Tyrosine biosynthesis, chorismate => HPP => tyrosine (M00025)
